AGORA2 Acinetobacter baumannii AB405E4: Vitamin B2 metabolism
Organism: Acinetobacter baumannii AB405E4
13 reactions and 14 genes.

reaction | equation | compartment | EC | gene rule | PMID
3,4-Dihydroxy-2-butanone-4-phosphate synthase | D-ribulose 5-phosphate(2-) => 3,4-dihydroxy-2-butanone 4-phosphate + Formate + H+ | cytosol | 4.1.99.12 | 1222033.3."2373_6.peg or 1222033.3.886_6".peg | -
riboflavin synthase | 4-(1-D-Ribitylamino)-5-aminouracil + 3,4-dihydroxy-2-butanone 4-phosphate => 6,7-Dimethyl-8-(1-D-ribityl)lumazine + 2 H2O + phosphate | cytosol | 2.5.1.9 | 1222033.3.2372_8.peg | -
riboflavin synthase | 2 6,7-Dimethyl-8-(1-D-ribityl)lumazine => 4-(1-D-Ribitylamino)-5-aminouracil + Riboflavin | cytosol | 2.5.1.9 | 1222033.3.1246_10.peg | -
Riboflavin Kinase | ATP + Riboflavin => ADP + FMN + H+ | cytosol | 2.7.1.26 | 1222033.3.2286_17_19.peg | -
FMN Adenylyltransferase | ATP + FMN + H+ => FAD + Diphosphate | cytosol | 2.7.7.2 | 1222033.3.2286_17_19.peg | -
FMN reductase | FMN + H+ + NADH => Reduced FMN + NAD+ | cytosol | 1.5.1.29 | B822_RS0102035 | -
diaminohydroxyphosphoribosylaminopryrimidine deaminase (25drapp) | 2,5-Diamino-6-(ribosylamino)-4-(3H)-pyrimidinone 5-phosphate + H2O + H+ => 5-Amino-6-(5-phosphoribosylamino)uracil + Ammonium | cytosol | 3.5.4.26 | 1222033.3.1248_2_5.peg | -
5-amino-6-(5-phosphoribosylamino)uracil reductase | 5-Amino-6-(5-phosphoribosylamino)uracil + H+ + NADPH => 5-Amino-6-(5-phosphoribitylamino)uracil + NADP+ | cytosol | 1.1.1.193 | 1222033.3.1248_2_5.peg | -
pyrimidine phosphatase | 5-Amino-6-(5-phosphoribitylamino)uracil + H2O => 4-(1-D-Ribitylamino)-5-aminouracil + phosphate | cytosol | 3.1.3.- | - | -
GTP cyclohydrolase II | GTP + 3 H2O => 2,5-Diamino-6-hydroxy-4-(5-phosphoribosylamino)-pyrimidine + Formate + 2 H+ + Diphosphate | cytosol | 3.5.4.25 | 1222033.3."1114.peg or 1222033.3.2373_6.peg or 1222033.3.965".peg | -
diaminohydroxyphosphoribosylaminopyrimidine deaminase | 2,5-Diamino-6-hydroxy-4-(5-phosphoribosylamino)-pyrimidine + H2O + H+ => 5-Amino-6-(5-phosphoribosylamino)uracil + Ammonium | cytosol | 3.5.4.26 | B822_RS0106370 and B822_RS0106370 | -
GTP diphosphokinase | ATP + GTP => AMP + Guanosine 3-diphosphate 5-triphosphate + H+ | cytosol | 2.7.6.5 | B822_RS0105605 or B822_RS0111655 | -
5-Nucleotidase (dTMP) | H2O + NMN => phosphate + N-Ribosylnicotinamide | cytosol | 3.1.3.35, 3.1.3.5, 3.1.3.89 | B822_RS0112245 | -